Ubiquinone and other terpenoid-quinone biosynthesis in Paramagnetospirillum magneticum
Subsystem of Magnetospirillum_magneticum_AMB (FreilichLab/Supplementary_methanogenesis), a genome-scale metabolic model of Paramagnetospirillum magneticum. It holds 14 reactions and 10 genes.
The model file names no subsystems; reactions are grouped by the subsystem or pathway that their identifiers have in BiGG, VMH, KEGG or MetaCyc, so a group may be only a fragment of its pathway.

- HPL ⇌ 4-Coumarate + H2O in the cytosol_0. Reaction Added from: gene association: original name:3-(4-hydroxyphenyl)lactate hydro-lyase (4-coumarate-forming) added from:Magnetospirillum_SEED_model (EC 4.2.1.-), no gene assigned.
- 4-Hydroxybenzoate + Solanesyl diphosphate ⇌ H+ + PPi + Nonaprenyl-4-hydroxybenzoate in the cytosol_0. solanesyl-diphosphate:4-hydroxybenzoate nonaprenyltransferase (EC 2.5.1.39), encoded by fig_6666666_883286_peg_823.
- L-Tyrosine + 2-Oxoglutarate ⇌ p-hydroxyphenylpyruvate + L-Glutamate in the cytosol_0. L-Tyrosine:2-oxoglutarate aminotransferase (EC 2.6.1.1, 2.6.1.5, 2.6.1.57), encoded by fig_6666666_883286_peg_845 or fig_6666666_883286_peg_3947 or fig_6666666_883286_peg_4196 or fig_6666666_883286_peg_596 or fig_6666666_883286_peg_1791 or fig_6666666_883286_peg_135.
- S-Adenosyl-L-methionine + 2-Octaprenyl-6-hydroxyphenol ⇌ 2-Octaprenyl-6-methoxyphenol + H+ + S-Adenosyl-homocysteine in the cytosol_0. S adenosyl L methionine 3 all trans octaprenylbenzene 1 2 diol 2 O methyltransferase (EC 2.1.1.222), encoded by fig_6666666_883286_peg_1683.
- S-Adenosyl-L-methionine + 2-Octaprenyl-3-methyl-5-hydroxy-6-methoxy-1,4-benzoquinone ⇌ 3 H+ + Ubiquinone-8 + S-Adenosyl-homocysteine in the cytosol_0. 3-demethylubiquinone-9 3-o-methyltransferase (EC 2.1.1.64), encoded by fig_6666666_883286_peg_1683.
- 2-Octaprenyl-6-methoxy-1,4-benzoquinone + S-Adenosyl-L-methionine → H+ + 2-Octaprenyl-3-methyl-6-methoxy-1,4-benzoquinone + S-Adenosyl-homocysteine in the cytosol_0. rxn03397_c0 (EC 2.1.1.201), no gene assigned.
- NADPH + 3 H+ + 2-Octaprenyl-3-methyl-6-methoxy-1,4-benzoquinone + O2 → NADP + 2-Octaprenyl-3-methyl-5-hydroxy-6-methoxy-1,4-benzoquinone + H2O in the cytosol_0. 2 Octaprenyl 3 methyl 6 methoxy 1 4 benzoquinone NADPH2 oxygen oxidoreductase (EC 1.14.13.-), no gene assigned.
- SHCHC → Succinylbenzoate + H2O in the cytosol_0. 1R 6R 6 hydroxy 2 succinylcyclohexa 2 4 diene 1 carboxylate hydrolyase 2 succinylbenzoate forming (EC 4.2.1.113), no gene assigned.
- ATP + CoA + Succinylbenzoate → H+ + AMP + PPi + Succinylbenzoyl-CoA in the cytosol_0. O-Succinylbenzoate:CoA ligase (AMP-forming) (EC 6.2.1.26), no gene assigned.
- H+ + Succinylbenzoyl-CoA → 1,4-Dihydroxy-2-naphthoyl-CoA + H2O in the cytosol_0. 4 2 carboxyphenyl 4 oxobutanoyl CoA dehydratase cyclizing (EC 4.1.3.36), encoded by fig_6666666_883286_peg_726.
- Farnesylfarnesylgeraniol + 4-Hydroxybenzoate → H+ + PPi + 3-Octaprenyl-4-hydroxybenzoate in the cytosol_0. all trans octaprenyl diphosphate 4 hydroxybenzoate 3 octaprenyltransferase (EC 2.5.1.-, 2.5.1.39), encoded by fig_6666666_883286_peg_823.
- H+ + 3-Octaprenyl-4-hydroxybenzoate → CO2 + 2-Octaprenylphenol in the cytosol_0. 3 octaprenyl 4 hydroxybenzoate carboxy lyase (EC 4.1.1.-), encoded by fig_6666666_883286_peg_243.
- S-Adenosyl-L-methionine + 3-Demethylubiquinone-9 → Ubiquinone-9 + S-Adenosyl-homocysteine in the cytosol_0. Reaction Added from: gene association: original name:S-adenosyl-L-methionine:2-nonaprenyl-3-methyl-5-hydroxy-6-methoxy-1,4-benzoquinone 3-O-methyltransferase added from:Magnetospirillum_SEED_model (EC 2.1.1.64), no gene assigned.
- Chorismate → Isochorismate in the cytosol_0. Chorismate hydroxymutase (EC 5.4.4.2, 5.4.99.6), no gene assigned.

Genes: fig_6666666_883286_peg_823, fig_6666666_883286_peg_243, fig_6666666_883286_peg_726, fig_6666666_883286_peg_845, fig_6666666_883286_peg_3947, fig_6666666_883286_peg_4196, fig_6666666_883286_peg_596, fig_6666666_883286_peg_1791, fig_6666666_883286_peg_135, fig_6666666_883286_peg_1683